Cardiolipin Biosynthesis CL(i-13:0/16:0/a-17:0/i-21:0) (SMP0686802)

Organism: Rattus norvegicus
Category: Metabolite Pathway / Metabolic
Propagated by homology from SMP0235528

Description:
Cardiolipin (CL) is an important component of the inner mitochondrial membrane where it constitutes about 20% of the total lipid composition. It is essential for the optimal function of numerous enzymes that are involved in mitochondrial energy metabolism (Wikipedia). Cardiolipin biosynthesis occurs mainly in the mitochondria, but there also exists an alternative synthesis route for CDP-diacylglycerol that takes place in the endoplasmic reticulum. This second route may supplement this pathway. All membrane-localized enzymes are coloured dark green in the image. First, dihydroxyacetone phosphate (or glycerone phosphate) from glycolysis is used by the cytosolic enzyme glycerol-3-phosphate dehydrogenase [NAD(+)] to synthesize sn-glycerol 3-phosphate. Second, the mitochondrial outer membrane enzyme glycerol-3-phosphate acyltransferase esterifies an acyl-group to the sn-1 position of sn-glycerol 3-phosphate to form 1-acyl-sn-glycerol 3-phosphate (lysophosphatidic acid or LPA). Third, the enzyme 1-acyl-sn-glycerol-3-phosphate acyltransferase converts LPA into phosphatidic acid (PA or 1,2-diacyl-sn-glycerol 3-phosphate) by esterifying an acyl-group to the sn-2 position of the glycerol backbone. PA is then transferred to the inner mitochondrial membrane to continue cardiolipin synthesis. Fourth, magnesium-dependent phosphatidate cytidylyltransferase catalyzes the conversion of PA into CDP-diacylglycerol. Fifth, CDP-diacylglycerol--glycerol-3-phosphate 3-phosphatidyltransferase synthesizes phosphatidylglycerophosphate (PGP). Sixth, phosphatidylglycerophosphatase and protein-tyrosine phosphatase dephosphorylates PGP to form phosphatidylglycerol (PG). Last, cardiolipin synthase catalyzes the synthesis of cardiolipin by transferring a phosphatidyl group from a second CDP-diacylglycerol to PG. It requires a divalent metal cation cofactor.

References:
PMID 15057822, PMID 22673903, PMID 15489334, PMID 15632090